Phenylalanine metabolism in Levilactobacillus koreensis
Subsystem of KBase model GCF_001050435.1, a genome-scale metabolic model of Levilactobacillus koreensis. It holds 3 reactions and 3 genes.
The model file names no subsystems; reactions are grouped by the subsystem or pathway that their identifiers have in BiGG, VMH, KEGG or MetaCyc, so a group may be only a fragment of its pathway.

reaction | equation | compartment | EC | gene rule | PMID
rxn00171_c0: acetaldehyde:NAD+ oxidoreductase (CoA-acetylating) | NAD + CoA + Acetaldehyde <-> NADH + Acetyl-CoA + H+ | cytosol | 1.2.1.10 | ABN16_RS06330 | -
rxn04750_c0: (S)-3-hydroxyacyl-CoA:NAD+ oxidoreductase | NAD + 4 H+ + (3S)-3-Hydroxyadipyl-CoA <-> NADH + 3-Oxoadipyl-CoA | cytosol | 1.1.1.157, 1.1.1.35 | ABN16_RS01825 and ABN16_RS06725 | -
rxn00487_c0: L-phenylalanine:NAD+ oxidoreductase (deaminating) | NADH + NH3 + H+ + Phenylpyruvate -> H2O + NAD + L-Phenylalanine | cytosol | 1.4.1.20 | - | -

Genes: ABN16_RS06330, ABN16_RS01825, ABN16_RS06725